Exchange/demand reaction in Lactobacillus rhamnosus Lc 705
Subsystem of AGORA2 Lactobacillus rhamnosus Lc 705, a genome-scale metabolic model of Lactobacillus rhamnosus Lc 705, version 2.01. It holds 504 reactions and 125 genes.
Reactions are grouped by the subsystem they have in other AGORA2 strains.

reaction | equation | compartment | EC | gene rule | PMID
Demand for ATP, Cytosolic | ATP + Water -> ADP + proton + hydrogenphosphate | cytoplasm | - | - | -
DNA replication | -> DNA replication | cytoplasm | - | LC705_RS06895 and (LC705_RS00035 or gyrA) and unknown gene and LC705_RS00010 and LC705_RS10670 and LC705_RS05260 and unknown gene and LC705_RS06695 and (LC705_RS06690 or EL173_RS07185) and (dnaG or LC705_RS07330) and LC705_RS07930 and LC705_RS05265 and LC705_RS06745 and unknown gene and (LC705_RS00030 or gyrB) and LC705_RS07830 and LC705_RS00005 and LC705_RS10700 and (LC705_RS00075 or LC705_RS00065 or WP_015764480.1 or ssb or ssb or LC705_RS04115 or WP_015764328.1) and LC705_RS06900 and (topA or LC705_RS06860) and LC705_RS08320 and LC705_RS06490 | -
Protein biosynthesis | -> Protein biosynthesis | cytoplasm | - | LC705_RS00590 and (LC705_RS11465 or LC705_RS04485) and LC705_RS08155 and (LC705_RS07925 or WP_015764493.1) and LC705_RS00080 and LC705_RS11905 and LC705_RS11715 and unknown gene and LC705_RS11690 and LC705_RS08015 and LC705_RS11695 and LC705_RS11745 and unknown gene and LC705_RS11755 and LC705_RS10750 and LC705_RS08475 and LC705_RS08160 and LC705_RS11640 and LC705_RS07730 and LC705_RS06130 and LC705_RS07425 and LC705_RS11765 and LC705_RS11730 and LC705_RS12270 and LC705_RS08280 and LC705_RS12370 and LC705_RS11585 and LC705_RS11720 and LC705_RS11000 and LC705_RS11740 and LC705_RS11700 and LC705_RS10755 and LC705_RS05275 and LC705_RS06280 and LC705_RS06500 and LC705_RS07400 and LC705_RS11655 and LC705_RS11750 and LC705_RS11705 and LC705_RS08315 and LC705_RS09615 and LC705_RS04370 and LC705_RS11760 and LC705_RS07335 and LC705_RS11710 and LC705_RS05280 and LC705_RS11725 and LC705_RS07430 and LC705_RS10985 and LC705_RS11650 and (tilS or LC705_RS11935) and LC705_RS13825 and (LC705_RS10870 or LC705_RS09035) and LC705_RS07780 and LC705_RS10810 and LC705_RS11580 and LC705_RS06495 and LC705_RS07800 and LC705_RS11735 and LC705_RS00070 and LC705_RS06100 and LC705_RS11770 and LC705_RS07340 and LC705_RS07230 and LC705_RS11680 and LC705_RS12075 and LC705_RS05285 and LC705_RS11685 and unknown gene and LC705_RS08975 and LC705_RS07890 and LC705_RS08275 and LC705_RS11795 and LC705_RS11800 and LC705_RS11675 and LC705_RS08025 and LC705_RS06630 | -
RNA transcription | -> RNA transcription | cytoplasm | - | LC705_RS06760 and (EL173_RS11880 or rnc or LC705_RS07835 or EL173_RS10310) and LC705_RS11645 and (LC705_RS09055 or LC705_RS11825) and (WP_041248007.1 or LC705_RS07325) and unknown genes and LC705_RS07680 and LC705_RS07785 and LC705_RS11820 and LC705_RS13290 and (LC705_RS13820 or WP_015764799.1) and LC705_RS13295 | -
Boundary reactions, cytoplasm, leaves the system: 5-Methylthio-D-ribose; glycolaldehyde; Hydroquinone; Sodium; 5-Deoxyadenosine; teichuronic acid (GlcA + GalNac, 45 repeating unit).
Boundary reactions, cytoplasm, both ways: 4,5-dihydroxy-2,3-pentanedione; Produced biomass; Peptidoglycan polymer (n-1 subunits).
Boundary reactions, extracellular, both ways: 1-hydroxy S-ibuprofen; 1-hydroxy S-ibuprofen-glucuronide; 1-OH-midazolam-glucuronide; 1-OH-midazolam; 2-hydroxy-atorvastatin-acid / ortho-hydroxy-atorvastatin acid; 2-hydroxy-atorvastatin-acyl-glucuronide; 2-hydroxy-atorvastatin-lactone / ortho-hydroxy-atorvastatin lactone; 2-hydroxy-atorvastatin-lactone-glucuronide; 2-hydroxy-S-ibuprofen; 2-hydroxy S-ibuprofen-glucuronide; 2-Hydroxycarbamazepine; 2-Hydroxy Carbamazepine Glucuronide; 2-Hydroxymetronidazole; 2-Hydroxymetronidazole Glucuronide; 3-hydroxy S-ibuprofen; 3-hydroxy S-ibuprofen-glucuronide; 3-methoxy-acetaminophen; 3-Hydroxycarbamazepine; 3-Hydroxy Carbamazepine Glucuronide; 3-Hydroxydesloratadine; 3-Hydroxydesloratadine Glucuronide; 3-Hydroxy N-Desethylamiodarone (3-Hydroxy_MDEA) (M8); 3-Hydroxy N-Desethylamiodarone Glucuronide (3-Hydroxy_MDEA_Glc) (M15); 3-Hydroxymorphinan; 3-Hydroxymorphinan O-Glucuronide; 4-Aminobutanoate; 4-Aminobenzoate; 4-Amino-5-hydroxymethyl-2-methylpyrimidine; 4-Dehydroxytempol; 4-Dehydroxytempol 1-O-Glucuronide; 4-OH-midazolam-glucuronide; 4-Hydroxydiclofenac; 4-Hydroxydiclofenac Glucuronide; 4-Hydroxybenzyl Ketoprofen; 4-Hydroxybenzyl Ketoprofen Glucuronide; 4-Hydroxy Levamisole (M1); 4-Hydroxy Levamisole Glucuronide; 4-Hydroxymethamphetamine; 4-Hydroxymethamphetamine Glucuronide; 4-Hydroxypropanolol; 4-Hydroxypropranolol Glucuronide; 4-Hydroxytriazolam; 4-Hydroxy Triazolam Glucuronide; 4-Hydroxyvoriconazole; 4-Hydroxyvoriconazole Glucuronide; 4-OH-midazolam; 5-Methyltetrahydrofolate; 5-Hydroxy-Sulfapyridine; 5-Hydroxy-Sulfapyridine-O-Glucuronide; 5-hydroxy-fluvastatin; 5-hydroxy-fluvastatin-glucuronide; 6-beta-OH-gliclazide; 6-beta-OH-gliclazide-glucuronide; 6-hydroxy-fluvastatin; 6-hydroxy-fluvastatin-glucuronide; 7-Aminoclonazepam; 7-beta-OH-gliclazide; 7-beta-OH-gliclazide-glucuronide; 7-hydroxy-Efavirenz; 7-hydroxy-Efavirenz Glucuronide; 8,14-Dihydroxyefavirenz; 8,14-Dihydroxyefavirenz Glucuronide; 8-hydroxy-Efavirenz; 8-hydroxy-Efavirenz Glucuronide; chenodeoxycholate; L-cysteate(1-); N-Hydroxylated Phenacetin; N-Hydroxylated Phenacetin Glucuronide; R-6-Hydroxywarfarin; R-6-Hydroxywarfarin Glucuronate; R-7-Hydroxywarfarin; R-7-Hydroxy Warfarin Glucuronate; R-8-Hydroxywarfarin; R-8-Hydroxywarfarin Glucuronate; S-4-Hydroxywarfarin; S-4-Hydroxywarfarin Glucuronate; S-6-Hydroxywarfarin; S-6-Hydroxywarfarin Glucuronate; Acetate; Acetyl 4-Aminobenzoylglycine; Acetyl 4-Aminobenzoylglycine Glucuronide; Acetaldehyde; acetaminophen/ paracetamol; Acetaminophen Glucuronide; Acetaminophen glucuronide; (R)-Acetoin; Adenine; Adenosylcobalamin; D-alanine; L-alanine; L-alanyl-L-aspartate; L-alanyl-L-glutamine; L-alanyl-L-glutamate; L-alanylglycine; L-alanyl-L-histidine; L-alanyl-L-leucine; L-alanyl-L-threonine; Allantoin; 4-Hydroxyalprazolam; 4-Hydroxyalprazolam Glucuronide; Alpha-Hydroxyalprazolam; Alpha-Hydroxyalprazolam Glucuronide; Desmethylalfentanil (AM14); Desmethylalfentanil Glucuronide (AM14 Glucuronide); AM1c (cyclosporine); AM1c-glucuronide (cyclosporine); N-(4-Hydroxyphenyl)Propanamide (AM5); N-(4-Hydroxyphenyl)Propanamide Glucuronide (AM5 Glucuronide); Desmethylnoralfentanil (AM6); Desmethylnoralfentanil Glucuronide (AM6 Glucuronide); Amiodarone; Carboxylamiodarone (M12); Carboxylamiodarone Glucuronide (M19); Amiodarone Glucuronide (M16); 4-Aminobenzoylglycine; 4-Aminobenzoylglycine Glucuronide; Oxidation Product Of M3 M6; Amantadine M6 Glucuronide; 7-Amino Nitrozepam; L-arabinose; Arbutin; L-arginine; Arsenobetaine; L-asparagine; L-aspartate; atorvastatin-acid; atorvastatin-acyl-glucuronide / G2; atorvastatin-ether-glucuronide -G1; atorvastatin-lactone; atorvastatin-lactone-ether-glucuronide / G3; (Bis-(P-Hydroxyphenyl)-Pyridyl-2-Methane; Bis-(P-Hydroxy-Phenyl)-Pyridyl-2-Methane Glucuronide; BILR 355; BILR M10; BILR M12; BILR M14; BILR M15; BILR M16; BILR M7; Bosentan; Bosentan Glucuronide; R R 2 3 Butanediol; Biotin; butanesulfonate; benzoate; Benzoic Acid Glucuronide; Benzamide; calcium(2+); S-carboxy ibuprofen; S-carboxy ibuprofen glucuronide.
Boundary reactions, extracellular, both ways: Carbamazepine; Carbamazepine Glucuronide; Cadmium; CD6168; CD6168 Glucuronide; cellobiose; L-cysteinylglycine; Chloramphenicol; Chloramphenicol 3-Glucuronide; Choline; Cholate; Choline sulfate; Citrate; Chloride; Celecoxib; Carboxycelecoxib; Carboxycelecoxib Glucuronide; Celecoxib Glucuronide; Clopidogrel Carboxylic Acid; Clopidogrel Acyl-Beta-D-Glucuronide; Carbon dioxide; Co2+; L-Carnitine; cerivastatin-M1; cerivastatin-M23; cytosine; crotonobetaine; Cu2+; cerivastatin-M1-glucuronide; cerivastatin-M23-glucuronide; L-cysteine; Clonazepam; Deaminated Amiodarone (M5); Deaminated Amiodarone Glucuronide (M14); Diclofenac; Diclofenac Acyl Glucuronide; deoxycholic acid; Di-N-Desethylamiodarone (DDEA); Di-N-Desethylamiodarone Glucuronide Conjugate (DDEA_Glc); Desmethylastemizole; Desmethylastemozole Glucuronide; Dextrin; Gemcitabine; 2,2-Difluorodeoxyuridine; glycochenodeoxycholate; 1,4-Dihydroxy-2-naphthoyl-CoA; Digoxin; Digoxin 16-Glucuronide; Deleobuvir; Deleobuvir Glucuronide; 5-O-Desmethyl Donepezil; 6-O-Desmethyldonepezil; Donepezil Metabolite M11; Donepezil Metabolite M12; Donepezil Metabolite M13; Donepezil Metabolite M14; Donepezil Metabolite M9; Etravarine Dihydroxylated (M4, M5, M6); Etravarine Dihydroxylated Glucuronide; Dihydroxyvoriconazole; Dihydroxyvoriconazole Glucuronide; 2-deoxy-D-ribose; Dextrorphan; Dextrorphan O-Glucuronide; Efavirenz; Efavirenz Glucuronide; Eltrombopag; Eltrombopag Glucuronide (M2); Eltrombopag M3 (Glucuronide Conjugate); Eltrombopag M4 (Glucuronide Conjugate); Estradiol c; Estriol c; Estrone cytosol; ethanesulfonate; Ethanol; Ezetimibe; Ezetimibe Glucuronide; Fe3+; Folate; Formate; D-Fructose; fluvastatin; fluvstatin-glucuronide; des-isopropyl-dihydro-fluvastatin-tetranor; des-isopropyl-dihydro-fluvastatin-tetranor-glucuronide; D-Galactose; galactitol; gamma-butyrobetaine; glycocholate; glucuronide-conjugate of 3-methoxy-acetaminophen; D-glucose; D-gluconate; D-glucuronate; L-glutamine; Galantamine; Galantamine Glucuronide; L-glutamate; Glycine; Glycyl-L-asparagine; Glycyl-L-aspartate; glycine betaine; Glycerol; Glycerol 3-phosphate; Gly-Cys; Glycyl-L-glutamine; Glycyl-L-glutamate; Glycylleucine; Glycyl-L-methionine; Glycylphenylalanine; Glycylproline; Glycyl-L-tyrosine; Gemfibrozil; Gemfibrozil 1-O-Beta-Glucuronide; Gemfibrozil M1 (4-Ring Hydroxylated Metabolite); Gemfibrozil M2 (Benzyl Alcohol Metabolite); Gemfibrozil M3 (Benzoic Acid Metabolite); M3 Glucuronide; M2 Glucuronide; M1 Glucuronide; glucuronide-thiomethyl-acetaminophen conjugate; Guanine; proton; Water; Hydrogen sulfide; hexanesulfonate; Hg2+; L-histidine; Hesperetin; Hesperetin 3,7-Diglucuronide; Hesperetin 3-O-Glucuronide (Aglycone Of Hesperidin); Hesperetin 3-O-Sulfate; Hesperetin 3-O-Glucuronide 7-Sulfate; Hesperetin 7-O-Glucuronide (Aglycone Of Hesperidin); Hesperetin 7-O-Sulfate; Hesperetin 7-O-Glucuronide 3-Sulfate; ibuprofen-S; ibuprofen acyl glucuronide; L-isoleucine; Indomethacin; Indomethacin Glucuronide; myo-inositol; Chicory inulin; Indinavir; Indanyl Glucuronide M1; Isethionic acid; Isosorbide 5-Mononitrate; Isosorbide 5-Mononitrate 2-Beta-D-Glucuronide; potassium; Kestose (2 fru, 1 glc inulin-type fructo-oligosaccharide); Kestopentaose (4 fru, 1 glc inulin-type fructo-oligosaccharide).
Boundary reactions, extracellular, both ways: Kestotetraose (3 fru, 1 glc inulin-type fructo-oligosaccharide); Ketoprofen (2-(3-Benzoylphenyl)Propionic Acid); Ketoprofen Glucuronide; D-lactate; L-lactate; Lactulose; Lactose; L-leucine; Losartan-E3174/ losartan-M6; Losartan; Losartan-N1-glucuronide; Losartan-M4 (glucuronide derivative); Losartan-N2-glucuronide / Losartan-M7; L-lysine; Maltose; Maltohexaose; maltotriose; D-Mannose; mannotriose (beta-1,4); Midazolam; Midazolam Glucuronide; Midazolam-Glucuronide; Melibiose; D-Methionine; L-methionine; L-methionyl-L-alanine; L-methionine-R-sulfoxide; L-Methionine Sulfoxide; magnesium; Misonidazole; Misonidazole Glucuronide; Mn2+; D-Mannitol; 3-(n-Morpholino)Propanesulfonic Acid; Menaquinone 7; Morphine; Morphine 3-Glucuronide; Morphine 6-Glucuronide; methanesulfonate; Metronidazole; Metronidazole Beta-D-Glucuronide; Sodium; Nicotinate; Nitrosochloramphenicol; Ammonium; Nitrate; Nisoldipine (M5); Nisoldipine (M5) Glucuronide; Norverapamil; Norverapamil Glucuronide; Nitrazepam, Benzalin, Neozepam; O2; octadecanoate (n-C18:0); O-Desmethylepigalantamine; O-Desmethylepigalantamine Glucuronide; O-Desmethylgalantamine; O-Desmethylgalantamine Glucuronide; Etravarine Monohydroxylated (M1, M2, M3); Etravarine Monohydroxylated Glucuronide (M7); P-Hydroxyphenobarbital; Phenobarbital O-Glucuronide; Ornithine; Lead; L-phenylalanine; Protoheme; p-hydroxyphenylpropionic acid; 3-(3-Hydroxyphenyl)Propionate Glucuronide; Phenacetin Glucuronide; hydrogenphosphate; (R)-Pantothenate; L-proline; Probenecid; Probenecid Acyl Beta-D-Glucuronide; Prontosil; Prontosil Glucuronide; Propranolol; Propranolol Glucuronide; Paroxetine Mi; Paroxetine Mii; Paroxetine Mii Glucuronide; Paroxetine Mi Glucuronide; Putrescine; pitavastatin; pitavastatin-glucuronide; pravastatin; pravastatin glucuronide; Pyridoxine; Ubiquinone-8; R406; Lactam N-Glucuronide Of R406; R529; Glucuronide R529; Regorafenib; Repaglinide; Repaglinide Acyl-Beta-D-Glucuronide; D-ribose; Riboflavin; SKF 104557 (N-Despropyl Ropinirole); SKF 104557 Carbamyl Glucuronide; SKF 96990; SKF 96990 Glucuronide; Hydroxy Ropinirole; SKF 89124 Glucuronide; rosuvastatin; rosuvastatin-glucuronide; Salicin; Sb-611855 (Intermediate Of M3); Sb_Y (Intermediate Of M4); D-glucitol; SCH 488128; SCH 57871; SCH 57871 Glucuronide; D-serine; L-serine; Nw 1689 (N-Dealkylated Safinamide); Nw 1689 Acyl Glucuronide; Sulfathiazole; Sulfathiazole Glucuronide; simvastatin-acyl-glucuronide; 2-Sulfamoylacetylphenol; 2-Sulfamoylacetylphenol Glucuronide; simvastatin dihydroxy acid form; SN-38; SN38 glucuronide; sulfate; Spermidine; Sulfinpyrazone; Sulfinpyrazone Glucuronide; Sulfinpyrazone Sulfone; Sulfinpyrazone Sulfone Glucuronide; Sitagliptin; Sitagliptin M3 (Ether Glucuronide Conjugate Of A Hydroxylated Derivative); Sitagliptin M4 (N-Carbomyl Glucuronide Conjugate); Stachyose; Succinate; Sucrose; sulfoacetate; D-tagatose; N-(2-Methyl-3-Chlorophenyl)-Anthranilic Acid; Taurine; taurocholate; taurochenodeoxycholate; Taurodeoxycholic acid; Troglitazone; Troglitazone Glucuronide; 5,6,7,8-Tetrahydrofolate; Thiamin; L-threonine; thiomethyl-sulphoxide-conjugate-acetaminophen; Tolfenamic Acid.
Boundary reactions, extracellular, both ways: Tolfenamic Acid 1A; Tolfenamic Acid 1B; Tolfenamic Acid 1X; Tolfenamic Acid 2; Tolfenamic Acid 2A; Tolfenamic Acid 3; Tolfenamic Acid 4; N-(2-Hydroxymethyl-3-Chlorophenyl)-Anthranilic Acid; N-(2-Hydroxymethyl-3-Chloro-4-Hydroxyphenyl)-Anthranilic Acid; N-(2-Formyl-3-Chlorophenyl) Anthranilic Acid; N-(2-Methyl-3- Chloro-4-Hydroxyphenyl)-Anthranilic Acid; Tolfenamic Acid M4A; N-(2-Methyl-3-Chloro-5-Hydroxyphenyl)-Anthranilic Acid; Tolfenamic Acid M5A; Tolfenamic Acid M5B; N-(2-Carboxy-3-Chlorophenyl)-Anthranilic Acid; N-(2-Methyl-3-Chloro-4-Metoxyphenyl)-Anthranilic Acid; Telmisartan; Telmisartan Glucuronide; thiomethyl-conjugate-acetaminophen; Tolcapone; Tolcapone N-Acetyl Amino Metabolite; Tolcapone N-Acetyl Amino Glucuronide; Tolcapone Amine Derivative; Tolcapone Amine Glucuronide; Tolcapone 3-Beta-D-Glucuronide; Tempol 1-O-Glucuronide And 4-O-Glucoside; Tempol 4-O-Glucoside; Tempol 4-O-Glucuronide; Tempol Hydroxylamine; Trehalose; L-tryptophan; thiomethyl-sulphoxide-acetaminophen-glucuronide; Tyramine; L-tyrosine; uracil; Urea; L-valine; Xanthine; aldehydo-D-xylose; Zinc.

Genes: LC705_RS06895, LC705_RS00035, gyrA, LC705_RS00010, LC705_RS10670, LC705_RS05260, LC705_RS06695, LC705_RS06690, EL173_RS07185, dnaG, LC705_RS07330, LC705_RS07930, LC705_RS05265, LC705_RS06745, LC705_RS00030, gyrB, LC705_RS07830, LC705_RS00005, LC705_RS10700, LC705_RS00075, LC705_RS00065, WP_015764480.1, ssb, LC705_RS04115, WP_015764328.1, LC705_RS06900, topA, LC705_RS06860, LC705_RS08320, LC705_RS06490, LC705_RS00590, LC705_RS11465, LC705_RS04485, LC705_RS08155, LC705_RS07925, WP_015764493.1, LC705_RS00080, LC705_RS11905, LC705_RS11715, LC705_RS11690, LC705_RS08015, LC705_RS11695, LC705_RS11745, LC705_RS11755, LC705_RS10750, LC705_RS08475, LC705_RS08160, LC705_RS11640, LC705_RS07730, LC705_RS06130, LC705_RS07425, LC705_RS11765, LC705_RS11730, LC705_RS12270, LC705_RS08280, LC705_RS12370, LC705_RS11585, LC705_RS11720, LC705_RS11000, LC705_RS11740, LC705_RS11700, LC705_RS10755, LC705_RS05275, LC705_RS06280, LC705_RS06500, LC705_RS07400, LC705_RS11655, LC705_RS11750, LC705_RS11705, LC705_RS08315, LC705_RS09615, LC705_RS04370, LC705_RS11760, LC705_RS07335, LC705_RS11710, LC705_RS05280, LC705_RS11725, LC705_RS07430, LC705_RS10985, LC705_RS11650, tilS, LC705_RS11935, LC705_RS13825, LC705_RS10870, LC705_RS09035, LC705_RS07780, LC705_RS10810, LC705_RS11580, LC705_RS06495, LC705_RS07800, LC705_RS11735, LC705_RS00070, LC705_RS06100, LC705_RS11770, LC705_RS07340, LC705_RS07230, LC705_RS11680, LC705_RS12075, LC705_RS05285, LC705_RS11685, LC705_RS08975, LC705_RS07890, LC705_RS08275, LC705_RS11795, LC705_RS11800, LC705_RS11675, LC705_RS08025, LC705_RS06630, LC705_RS06760, EL173_RS11880, rnc, LC705_RS07835, EL173_RS10310, LC705_RS11645, LC705_RS09055, LC705_RS11825, WP_041248007.1, LC705_RS07325, LC705_RS07680, LC705_RS07785, LC705_RS11820, LC705_RS13290, LC705_RS13820, WP_015764799.1, LC705_RS13295